A KEGG organism pathway
Organism: Burkholderia gladioli BSR3 (Prokaryotes > Bacteria > Betaproteobacteria > Burkholderia)
Projected from a reference pathway through KEGG orthologs, so not all of it need apply to this organism.
Only part of this genome's gene assignments is listed here.

## Reaction sequence 1 (genes listed for only part of it)
1) L-Glutamate => 4-Aminobutanoate. Reaction R00261.
2) 4-Aminobutanoate <=> Succinate semialdehyde. 4-Aminobutanoate + 2-Oxoglutarate <=> Succinate semialdehyde + L-Glutamate (R01648, EC 2.6.1.19). Catalysed by 4-aminobutyrate aminotransferase: bgla_2g04910.
3) Succinate semialdehyde => Succinate. Succinate semialdehyde + NAD+ + H2O <=> Succinate + NADH + H+ (R00713, EC 1.2.1.16, 1.2.1.24). Catalysed by succinate-semialdehyde dehydrogenase / glutarate-semialdehyde dehydrogenase: bgla_1g15150, bgla_1g15160, bgla_1g15960, bgla_1g28540, bgla_2g04900, bgla_2g20860, bgla_2g26420, bgla_2g29310; succinate-semialdehyde dehydrogenase: bgla_2g20480. Alternatively: Succinate semialdehyde + NADP+ + H2O <=> Succinate + NADPH + H+ (R00714, EC 1.2.1.16, 1.2.1.79). Catalysed by succinate-semialdehyde dehydrogenase / glutarate-semialdehyde dehydrogenase: bgla_1g15150, bgla_1g15160, bgla_1g15960, bgla_1g28540, bgla_2g04900, bgla_2g20860, bgla_2g26420, bgla_2g29310; succinate-semialdehyde dehydrogenase: bgla_2g20480.

## Reaction sequence 2 (genes listed for only part of it)
1) Acetyl-CoA <=> Acetoacetyl-CoA. 2 Acetyl-CoA <=> CoA + Acetoacetyl-CoA (R00238, EC 2.3.1.9). Catalysed by acetyl-CoA C-acetyltransferase: bgla_1g20100, bgla_1g22610, bgla_1g22670, bgla_1g23710, bgla_1g36190, bgla_1g36950.
2) Acetoacetyl-CoA + Acetyl-CoA => (S)-3-Hydroxy-3-methylglutaryl-CoA. Reaction R01978.
3) (S)-3-Hydroxy-3-methylglutaryl-CoA => Acetoacetate + Acetyl-CoA. (S)-3-Hydroxy-3-methylglutaryl-CoA <=> Acetyl-CoA + Acetoacetate (R01360, EC 4.1.3.4). Catalysed by hydroxymethylglutaryl-CoA lyase: bgla_1g12540, bgla_2g11150.
4) Acetoacetate <=> (R)-3-Hydroxybutanoate. (R)-3-Hydroxybutanoate + NAD+ <=> Acetoacetate + NADH + H+ (R01361, EC 1.1.1.30). Catalysed by 3-hydroxybutyrate dehydrogenase: bgla_1g28900.
5) From the product of step 3: Acetoacetate => Acetone. Reaction R01366.

## Further reactions
- Acetoacetate <=> Acetoacetyl-CoA. Succinyl-CoA + Acetoacetate <=> Succinate + Acetoacetyl-CoA (R00410, EC 2.8.3.5). Catalysed by 3-oxoacid CoA-transferase subunit A: bgla_1g17680.
- Methyl acetate => Methanol. Methyl acetate + H2O <=> Acetate + Methanol (R10705, EC 3.1.1.114). Catalysed by methyl acetate hydrolase: bgla_2g27880.
- Succinate <=> Fumarate. Quinone + Succinate <=> Hydroquinone + Fumarate (R02164, EC 1.3.5.1). Catalysed by succinate dehydrogenase flavoprotein subunit: bgla_2g18290; succinate dehydrogenase iron-sulfur subunit: bgla_2g18280, bgla_2g20220; succinate dehydrogenase cytochrome b subunit: bgla_2g18310; succinate dehydrogenase membrane anchor subunit: bgla_2g18300.
- (R)-Malate <=> Pyruvate. (R)-Malate + NAD+ <=> Pyruvate + CO2 + NADH + H+ (R00215, EC 1.1.1.83). Catalysed by tartrate dehydrogenase/decarboxylase / D-malate dehydrogenase: bgla_2g00140, bgla_2g29110.
- Crotonoyl-CoA <=> (S)-3-Hydroxybutanoyl-CoA. (S)-3-Hydroxybutanoyl-CoA <=> Crotonoyl-CoA + H2O (R03026, EC 4.2.1.17). Catalysed by enoyl-CoA hydratase: bgla_1g04850, bgla_2g20890.
- (S)-3-Hydroxybutanoyl-CoA <=> Acetoacetyl-CoA. (S)-3-Hydroxybutanoyl-CoA + NAD+ <=> Acetoacetyl-CoA + NADH + H+ (R01975, EC 1.1.1.35). Catalysed by 3-hydroxyacyl-CoA dehydrogenase: bgla_1g23730.
- (R)-3-Hydroxybutanoyl-CoA <=> Acetoacetyl-CoA. (R)-3-Hydroxybutanoyl-CoA + NADP+ <=> Acetoacetyl-CoA + NADPH + H+ (R01977, EC 1.1.1.36). Catalysed by acetoacetyl-CoA reductase: bgla_1g21340, bgla_1g22660.
- (R)-3-Hydroxybutanoyl-CoA <=> Crotonoyl-CoA. (R)-3-Hydroxybutanoyl-CoA <=> Crotonoyl-CoA + H2O (R03027, EC 4.2.1.55). Catalysed by 3-hydroxybutyryl-CoA dehydratase: bgla_2g01690.
- Maleic acid <=> Fumarate (R01087, EC 5.2.1.1). Catalysed by maleate isomerase: bgla_1g12690.
- Succinyl-CoA <=> Succinate. Succinyl-CoA + Acetate <=> Acetyl-CoA + Succinate (R10343, EC 2.8.3.18). Catalysed by succinyl-CoA:acetate CoA-transferase: bgla_2g16750.

Name of this pathway: Butanoate metabolism - Burkholderia gladioli BSR3
KEGG pathway bgd00650
Class: Metabolism > Carbohydrate metabolism
